A KEGG organism pathway
Organism: Burkholderia sp. MS389 (Prokaryotes > Bacteria > Betaproteobacteria > Burkholderia)
Derived from the reference map by orthology, which does not show that the pathway is active here.
Only part of this genome's gene assignments is listed here.

Reaction sequence 1 (genes listed for only part of it):
1. Chorismate <=> 4-Hydroxybenzoate. 4-Hydroxybenzoate + Pyruvate <=> Chorismate (R01302, EC 4.1.3.40). Catalysed by chorismate lyase: GJG85_12490; chorismate lyase / 3-hydroxybenzoate synthase: GJG85_14630.
2. 4-Hydroxybenzoate + all-trans-Polyprenyl diphosphate => 4-Hydroxy-3-polyprenylbenzoate. all-trans-Polyprenyl diphosphate + 4-Hydroxybenzoate <=> 4-Hydroxy-3-polyprenylbenzoate + Diphosphate (R05000, EC 2.5.1.39). Catalysed by 4-hydroxybenzoate polyprenyltransferase: GJG85_03695.
3. 4-Hydroxy-3-polyprenylbenzoate => 2-Polyprenylphenol. 2-Polyprenylphenol + CO2 <=> 4-Hydroxy-3-polyprenylbenzoate (R04985, EC 4.1.1.98). Catalysed by 4-hydroxy-3-polyprenylbenzoate decarboxylase: GJG85_04675; flavin prenyltransferase: GJG85_02560.
4. 2-Polyprenylphenol => 2-Polyprenyl-6-hydroxyphenol. 2-Polyprenylphenol + NADPH + H+ + Oxygen <=> 2-Polyprenyl-6-hydroxyphenol + NADP+ + H2O (R08768, EC 1.14.13.240). Catalysed by 2-polyprenylphenol 6-hydroxylase: GJG85_02655.
5. 2-Polyprenyl-6-hydroxyphenol => 2-Polyprenyl-6-methoxyphenol. 2-Polyprenyl-6-hydroxyphenol + S-Adenosyl-L-methionine <=> 2-Polyprenyl-6-methoxyphenol + S-Adenosyl-L-homocysteine (R08769, EC 2.1.1.222). Catalysed by 2-polyprenyl-6-hydroxyphenyl methylase / 3-demethylubiquinone-9 3-methyltransferase: ubiG (GJG85_05150).
6. 2-Polyprenyl-6-methoxyphenol => 2-Methoxy-6-all-trans-polyprenyl-1,4-benzoquinol. Reaction R12658.
7. 2-Methoxy-6-all-trans-polyprenyl-1,4-benzoquinol => 5-Methoxy-2-methyl-3-(all-trans-polyprenyl)benzene-1,4-diol. S-Adenosyl-L-methionine + 2-Methoxy-6-all-trans-polyprenyl-1,4-benzoquinol <=> S-Adenosyl-L-homocysteine + 5-Methoxy-2-methyl-3-(all-trans-polyprenyl)benzene-1,4-diol (R09737, EC 2.1.1.201). Catalysed by demethylmenaquinone methyltransferase / 2-methoxy-6-polyprenyl-1,4-benzoquinol methylase: ubiE (GJG85_14485).
8. 5-Methoxy-2-methyl-3-(all-trans-polyprenyl)benzene-1,4-diol => 3-Demethylubiquinol. 5-Methoxy-2-methyl-3-(all-trans-polyprenyl)benzene-1,4-diol + Reduced acceptor + Oxygen <=> 3-Demethylubiquinol + Acceptor + H2O (R12067, EC 1.14.99.60). Catalysed by 3-demethoxyubiquinol 3-hydroxylase: coq7 (GJG85_02805).
9. 3-Demethylubiquinol => Ubiquinol. S-Adenosyl-L-methionine + 3-Demethylubiquinol <=> S-Adenosyl-L-homocysteine + Ubiquinol (R12657, EC 2.1.1.64). Catalysed by 2-polyprenyl-6-hydroxyphenyl methylase / 3-demethylubiquinone-9 3-methyltransferase: ubiG.

Further reactions:
- Chorismate <=> Isochorismate (R01717, EC 5.4.4.2). Catalysed by salicylate biosynthesis isochorismate synthase: GJG85_22315.
- Demethylmenaquinol => Menaquinol. Demethylmenaquinol + S-Adenosyl-L-methionine <=> Menaquinol + S-Adenosyl-L-homocysteine (R09736, EC 2.1.1.163). Catalysed by demethylmenaquinone methyltransferase / 2-methoxy-6-polyprenyl-1,4-benzoquinol methylase: ubiE.
- Phylloquinone => Phylloquinol. Phylloquinone + NADH + H+ <=> Phylloquinol + NAD+ (R03816, EC 1.6.5.2). Catalysed by NAD(P)H dehydrogenase (quinone): GJG85_28130; NAD(P)H dehydrogenase (quinone): GJG85_01475, wrbA (GJG85_07310), wrbA (GJG85_30930), GJG85_31205; NAD(P)H dehydrogenase (quinone): GJG85_33100.
- Links 2-Polyprenyl-3-methyl-6-methoxy-1,4-benzoquinone and 2-Polyprenyl-3-methyl-5-hydroxy-6-methoxy-1,4-benzoquinone. 2-Polyprenyl-3-methyl-6-methoxy-1,4-benzoquinone + Reduced acceptor + Oxygen <=> 2-Polyprenyl-3-methyl-5-hydroxy-6-methoxy-1,4-benzoquinone + Acceptor + H2O (R08775, EC 1.14.13.-). Catalysed by 3-demethoxyubiquinol 3-hydroxylase: coq7.
- Menaquinone => Menaquinol. Menaquinone + H+ + NADH <=> Menaquinol + NAD+ (R02964, EC 1.6.5.2). Catalysed by NAD(P)H dehydrogenase (quinone): GJG85_28130; NAD(P)H dehydrogenase (quinone): GJG85_01475, wrbA, GJG85_31205; NAD(P)H dehydrogenase (quinone): GJG85_33100.
- 3-(4-Hydroxyphenyl)pyruvate => Homogentisate. 3-(4-Hydroxyphenyl)pyruvate + Oxygen <=> Homogentisate + CO2 (R02521, EC 1.13.11.27). Catalysed by 4-hydroxyphenylpyruvate dioxygenase: hppD (GJG85_01505), GJG85_18825.
- 2-Polyprenyl-6-methoxy-1,4-benzoquinone + S-Adenosyl-L-methionine <=> 2-Polyprenyl-3-methyl-6-methoxy-1,4-benzoquinone + S-Adenosyl-L-homocysteine (R08774). Catalysed by demethylmenaquinone methyltransferase / 2-methoxy-6-polyprenyl-1,4-benzoquinol methylase: ubiE.

This pathway is Ubiquinone and other terpenoid-quinone biosynthesis - Burkholderia sp. MS389.
KEGG pathway burm00130
Class: Metabolism > Metabolism of cofactors and vitamins

Modules complete in this genome:
- Ubiquinone biosynthesis, prokaryotes, chorismate (+ polyprenyl-PP) => ubiquinol (M00117)
